# Ether lipid metabolism - Klebsiella sp. X13
KEGG pathway rao00565
Organism: Klebsiella sp. X13 (Prokaryotes > Bacteria > Enterobacteria > Klebsiella)
The steps and any description are KEGG's general ones. This genome's genes are matched to them by orthology.
Class: Metabolism > Lipid metabolism

Reactions
- Acylglycerone phosphate => O-Alkylglycerone phosphate. Acylglycerone phosphate + Long-chain alcohol <=> O-Alkylglycerone phosphate + Long-chain acid anion (R04311, EC 2.5.1.26). Catalysed by alkyldihydroxyacetonephosphate synthase: DSD31_13070, DSD31_13760.

Other genes on the map
- DSD31_24795: phospholipase
